4-hydroxyacetophenone degradation in an organism or community that the file does not name
Subsystem of Oscillatoria-nigro-viridis (paromita98/RECONSTRUCTION-OF-GENOME-SCALE-METABOLIC-MODEL), a genome-scale metabolic model of an organism or community that the file does not name. It holds 4 reactions and 4 genes.

- H2O + NAD + 4-Hydroxymuconic semialdehyde -> 2 H+ + NADH + Maleylacetate in the cytosol. 4-Hydroxymuconic-semialdehyde:NAD+ oxidoreductase (EC 1.2.1.61), encoded by NC_019729_1_153372_151996 or NC_019729_1_3263747_3262245 or NC_019729_1_976462_977724.
- H+ + NADH + Maleylacetate -> NAD + 3-Oxoadipate in the cytosol. 3-oxoadipate:NAD+ oxidoreductase (EC 1.3.1.32), encoded by NC_019729_1_153372_151996 or NC_019729_1_3263747_3262245 or NC_019729_1_976264_977718.
- H+ + NADPH + Maleylacetate -> NADP + 3-Oxoadipate in the cytosol. 3-oxoadipate:NADP+ oxidoreductase (EC 1.3.1.32), encoded by NC_019729_1_153372_151996 or NC_019729_1_3263747_3262245 or NC_019729_1_976264_977718.
- H+ + NADH + 5-Methylmaleylacetate -> NAD + 2-Methyl-3-oxoadipate in the cytosol. maleylacetate reductase (EC 1.3.1.32), encoded by NC_019729_1_153372_151996 or NC_019729_1_3263747_3262245 or NC_019729_1_976264_977718.

Genes: NC_019729_1_153372_151996, NC_019729_1_3263747_3262245, NC_019729_1_976264_977718, NC_019729_1_976462_977724